One subsystem of 193567.3 (emmamglass/PATHGENN), a genome-scale metabolic model of Streptococcus pyogenes SSI-1: 5 reactions and 10 genes.
The model file names no subsystems; reactions are grouped by the subsystem or pathway that their identifiers have in BiGG, VMH, KEGG or MetaCyc, so a group may be only a fragment of its pathway.
The model names genes by KEGG entries, such as spy:SPy_1151. These are probably homologs, not this organism's own genes.

1. 2-Hydroxybutyrate:NAD+ oxidoreductase, EC 1.1.1.27
   2-Hydroxybutyrate + NAD ⇌ 2-Oxobutyrate + NADH + H+  (cytosol)
   Genes: spy:SPy_1151

2. 2-Oxobutanoate formate lyase, EC 2.3.1.-, 2.3.1.54
   CoA + 2-Oxobutyrate ⇌ Formate + Propionyl-CoA  (cytosol)
   Genes: spg:SpyM3_1749 or spg:SpyM3_1596

3. PTAALT-RXN, EC 2.3.1.-, 2.3.1.222, 2.3.1.8
   Propionyl-CoA + Phosphate ⇌ Propionyl phosphate + CoA  (cytosol)
   Genes: sps:SPs0988

4. ATP:propanoate phosphotransferase, EC 2.7.2.1, 2.7.2.15
   Propionate + ATP ⇌ ADP + Propionyl phosphate  (cytosol)
   Genes: spy:SPy_0109 or achr:C2U31_11105

5. Acetoacetyl-CoA:acetate CoA-transferase, EC 2.8.3.-, 2.8.3.8
   Acetate + Acetoacetyl-CoA ⇌ Acetyl-CoA + Acetoacetate  (cytosol)
   Genes: spg:SpyM3_0109 or spg:SpyM3_1380 or sps:SPs0483 or spg:SpyM3_0110

Genes: spy:SPy_1151, spg:SpyM3_0109, spg:SpyM3_1380, sps:SPs0483, spg:SpyM3_0110, sps:SPs0988, spg:SpyM3_1749, spg:SpyM3_1596, spy:SPy_0109, achr:C2U31_11105

Subsystem: Propanoate metabolism